Dioxin degradation in Salmonella heidelberg (strain SL476)
Subsystem of Path2Models BMID000000141208, a genome-scale metabolic model of Salmonella heidelberg (strain SL476). It holds 3 reactions and 6 genes.
The model assigns no subsystems; reactions are grouped by the KEGG pathway of their KEGG reaction, so a group may be only a fragment of its pathway. Arrows are two-way because the pipeline did not curate directions.

1. acetaldehyde:NAD+ oxidoreductase (CoA-acetylating) (MNXR353_i), EC 1.2.1.10
   H(+) + NADH(2-) + acetyl-CoA(4-) <-> CoA + acetaldehyde + NAD(+)  (intracellular)
   Genes: SeHA_C1939 or SeHA_C2723 or MetaCyc_GH9O_1491_MONOMER

2. salicylate,NADH:oxygen oxidoreductase (1-hydroxylating, decarboxylating) (MNXR7212_i), EC 1.14.13.1
   2 H(+) + NADH(2-) + salicylate + dioxygen <-> CO(2) + catechol + H2O + NAD(+)  (intracellular)
   Genes: SeHA_C2410 or MetaCyc_GH9O_839_MONOMER

3. 4-Oxalocrotonate carboxy-lyase (MNXR59375_i), EC 4.1.1.77
   H(+) + (3E)-2-oxohex-3-enedioate <-> CO(2) + 2-Hydroxy-2,4-pentadienoate  (intracellular)
   Genes: MetaCyc_GH9O_2444_MONOMER